Phosphotransferase system (PTS) - Blochmannia endosymbiont of Camponotus modoc
KEGG pathway bem02060
Organism: Blochmannia endosymbiont of Camponotus modoc (Prokaryotes > Bacteria > Enterobacteria > Blochmanniella)
The steps and any description are KEGG's general ones. This genome's genes are matched to them by orthology.
Class: Environmental Information Processing > Membrane transport

## Interactions and regulation (reference wiring, genes placed by orthology)
  ptsI activates M9396_03135 [ptsH] by phosphorylation.
  M9396_03135 [ptsH] activates the complex of M9396_00150 [manZ] + M9396_00155 [manY] + manX by phosphorylation.
  The complex of M9396_00150 [manZ] + M9396_00155 [manY] + manX is linked to D-Mannose 6-phosphate (relation type not given).
  D-Mannose is linked to the complex of M9396_00150 [manZ] + M9396_00155 [manY] + manX (relation type not given).

## Genes
  ptsI (M9396_03130): phosphoenolpyruvate-protein phosphotransferase PtsI [K08483; EC 2.7.3.9]
  M9396_03135: HPr family phosphocarrier protein [K02784]
  manX (M9396_00160): PTS mannose transporter subunit IIAB [K02794; EC 2.7.1.191]
  M9396_00155: PTS mannose/fructose/sorbose transporter subunit IIC [K02795]
  M9396_00150: PTS mannose transporter subunit IID [K02796]
